One subsystem of bin13.mdl (vicru93/Community-scale-metabolic-modelling-in-AD), a genome-scale metabolic model of an organism or community that the file does not name: 8 reactions and 4 genes.
The model file names no subsystems; reactions are grouped by the subsystem or pathway that their identifiers have in BiGG, VMH, KEGG or MetaCyc, so a group may be only a fragment of its pathway.

1. L-Valine:NAD+ oxidoreductase(deaminating), EC 1.4.1.-, 1.4.1.9, 1.4.1.23
   H2O + NAD + L-Valine ⇌ NADH + NH3 + H+ + 3-Methyl-2-oxobutanoate  (cytosol)
   Genes: bin13.fa_assembly.RAST.CDS.644_mRNA and bin13.fa_assembly.RAST.CDS.644
   Rhea 30766; KEGG R01434; MetaNetX MNXR105183

2. rxn07430, EC 1.2.4.4
   TPP + H+ + 3-Methyl-2-oxobutanoate → CO2 + 2-Methyl-1-hydroxypropyl-TPP  (cytosol)
   Genes: bin13.fa_assembly.RAST.CDS.1381_mRNA and bin13.fa_assembly.RAST.CDS.1381
   KEGG R07599; MetaNetX MNXR101693, MNXR142259

3. rxn07431, EC 1.2.4.4
   Lipoamide + 2-Methyl-1-hydroxypropyl-TPP ⇌ TPP + S-(2-Methylpropionyl)-dihydrolipoamide  (cytosol)
   Genes: bin13.fa_assembly.RAST.CDS.1381_mRNA and bin13.fa_assembly.RAST.CDS.1381
   KEGG R07600; MetaNetX MNXR111208, MNXR142260

4. rxn07434, EC 1.2.4.4
   TPP + H+ + 3MOP → CO2 + 2-Methyl-1-hydroxybutyl-TPP  (cytosol)
   Genes: bin13.fa_assembly.RAST.CDS.1381_mRNA and bin13.fa_assembly.RAST.CDS.1381
   KEGG R07603; MetaNetX MNXR101697, MNXR142263

5. rxn07435, EC 1.2.4.4
   Lipoamide + 2-Methyl-1-hydroxybutyl-TPP ⇌ TPP + S-(2-Methylbutanoyl)-dihydrolipoamide-E  (cytosol)
   Genes: bin13.fa_assembly.RAST.CDS.1381_mRNA and bin13.fa_assembly.RAST.CDS.1381
   KEGG R07604; MetaNetX MNXR142264, MNXR111210

6. rxn07433, EC 1.2.4.4
   Lipoamide + 3-Methyl-1-hydroxybutyl-TPP ⇌ TPP + S-(3-Methylbutanoyl)-dihydrolipoamide-E  (cytosol)
   Genes: bin13.fa_assembly.RAST.CDS.1381_mRNA and bin13.fa_assembly.RAST.CDS.1381
   KEGG R07602; MetaNetX MNXR142262, MNXR111209

7. rxn07432, EC 1.2.4.4
   TPP + H+ + 4MOP → CO2 + 3-Methyl-1-hydroxybutyl-TPP  (cytosol)
   Genes: bin13.fa_assembly.RAST.CDS.1381_mRNA and bin13.fa_assembly.RAST.CDS.1381
   KEGG R07601; MetaNetX MNXR142261, MNXR101698

8. L-leucine:NAD+ oxidoreductase(deaminating), EC 1.4.1.9
   H2O + NAD + L-Leucine ⇌ NADH + NH3 + H+ + 4MOP  (cytosol)
   Genes: bin13.fa_assembly.RAST.CDS.644_mRNA and bin13.fa_assembly.RAST.CDS.644
   Rhea 12223; KEGG R01088; MetaNetX MNXR101096

Subsystem: Valine, leucine and isoleucine degradation